Glucosinolate biosynthesis in Petrotoga mobilis (strain DSM 10674 / SJ95)
Subsystem of Path2Models BMID000000141646, a genome-scale metabolic model of Petrotoga mobilis (strain DSM 10674 / SJ95). It holds 3 reactions and 2 genes.
The model assigns no subsystems; reactions are grouped by the KEGG pathway of their KEGG reaction, so a group may be only a fragment of its pathway. Arrows are two-way because the pipeline did not curate directions.

- 3-methyl-2-oxobutanoate + L-glutamate ⇌ L-valine zwitterion + 2-oxoglutarate in the intracellular. L-Valine:2-oxoglutarate aminotransferase (EC 2.6.1.42, 2.6.1.6), encoded by Pmob_0179 or MetaCyc_GH51_180_MONOMER.
- 2-oxoglutarate + L-isoleucine zwitterion ⇌ (S)-3-methyl-2-oxovalerate + L-glutamate in the intracellular. L-Isoleucine:2-oxoglutarate aminotransferase (EC 2.6.1.42, 2.6.1.67), encoded by Pmob_0179 or MetaCyc_GH51_180_MONOMER.
- 4-methyl-2-oxopentanoate + L-glutamate ⇌ L-leucine zwitterion + 2-oxoglutarate in the intracellular. L-Leucine:2-oxoglutarate aminotransferase (EC 2.6.1.42, 2.6.1.6, 2.6.1.67), encoded by Pmob_0179 or MetaCyc_GH51_180_MONOMER.

Genes: Pmob_0179, MetaCyc_GH51_180_MONOMER